Cecum.out.p_ctg.gfa.seq.fa.len.linear.fa.bin.852 (ParkinsonLab/ChickenGIT_modeling): arsenate detoxification I
Organism: an organism or community that the file does not name
3 reactions and 13 genes.

reaction | equation | compartment | EC | gene rule | PMID
rxn00062_c0: ATP phosphohydrolase (protein-secreting) | H2O + ATP -> ADP + Phosphate + H+ | cytosol | 7.1.2.2, 3.6.3.14 | (sequence_2_272989_274431 and sequence_2_275389_276771) or sequence_2_383172_383762 or sequence_2_597369_595606 or sequence_3_84437_83724 or sequence_3_90634_92346 or sequence_5_17163_18941 or sequence_9_80205_78724 | -
rxn05145_c0: phosphate-transporting ATPase | H2O [cytosol] + ATP [cytosol] + Phosphate [extracellular space] -> ADP [cytosol] + 2 Phosphate [cytosol] + H+ [cytosol] | several | 3.6.3.27, 3.A.1.7.-, 7.3.2.1 | sequence_2_383172_383762 or sequence_3_48655_49680 or sequence_7_151802_152905 | -
rxn05195_c0: ATP phosphohydrolase (ferric-ion-transporting) | H2O [cytosol] + ATP [cytosol] + fe3 [extracellular space] -> ADP [cytosol] + Phosphate [cytosol] + H+ [cytosol] + fe3 [cytosol] | several | 3.6.3.30, 7.2.2.e | sequence_4_65213_66268 or sequence_7_137597_135354 or sequence_7_151802_152911 | -